Organism: Bos taurus
Category: Metabolite Pathway / Metabolic
Propagated by homology from SMP0022717

Description:
A triglyceride (TG, triacylglycerol, TAG, or triacylglyceride) is an ester derived from glycerol and three fatty acids. Triglycerides are the main constituents of body fat in humans and other animals, as well as vegetable fat. They are also present in the blood to enable the bidirectional transference of adipose fat and blood glucose from the liver, and are a major component of human skin oils. (Wikipedia) De novo biosynthesis of triglycerides is also known as the phosphatidic acid pathway, and it is mainly associated with the liver and adipose tissue. All membrane-localized enzymes are coloured dark green in the image. First, dihydroxyacetone phosphate (or glycerone phosphate) from glycolysis is used by the cytosolic enzyme glycerol-3-phosphate dehydrogenase [NAD(+)] to synthesize sn-glycerol 3-phosphate. Second, the mitochondrial outer membrane enzyme glycerol-3-phosphate acyltransferase esterifies an acyl-group to the sn-1 position of sn-glycerol 3-phosphate to form 1-acyl-sn-glycerol 3-phosphate (lysophosphatidic acid or LPA). The next three steps are localized to the endoplasmic reticulum membrane. The enzyme 1-acyl-sn-glycerol-3-phosphate acyltransferase converts LPA into phosphatidic acid (1,2-diacyl-sn-glycerol 3-phosphate) by esterifying an acyl-group to the sn-2 position of the glycerol backbone. Next, magnesium-dependent phosphatidate phosphatase catalyzes the conversion of phosphatidic acid into diacylglycerol. Last, the enzyme diacylglycerol O-acyltransferase synthesizes triacylglycerol from diacylglycerol and a fatty acyl-CoA.

Proteins:
Glycerol-3-phosphate dehydrogenase [NAD(+)], cytoplasmic (GPD1, Q5EA88)

Metabolites:
Adrenoyl-CoA; cis-Vaccenoyl-CoA; Coenzyme A; DG(20:1(11Z)/18:1(11Z)/0:0); Dihydroxyacetone phosphate; Glycerol 3-phosphate; Gondoyl-CoA; Hydrogen Ion; LysoPA(20:1(11Z)/0:0); NAD; NADH; PA(20:1(11Z)/18:1(11Z)); Phosphate; TG(20:1(11Z)/18:1(11Z)/22:4(7Z,10Z,13Z,16Z)); Water

Reactions among these elements:
1. Dihydroxyacetone phosphate + NADH => Glycerol 3-phosphate + NAD; enzyme: Glycerol-3-phosphate dehydrogenase [NAD(+)], cytoplasmic (GPD1)
2. Gondoyl-CoA + Glycerol 3-phosphate => Coenzyme A + LysoPA(20:1(11Z)/0:0); enzyme: Glycerol-3-phosphate acyltransferase (GNPAT)
3. LysoPA(20:1(11Z)/0:0) + cis-Vaccenoyl-CoA => Coenzyme A + PA(20:1(11Z)/18:1(11Z)); enzyme: 1-Acyl-sn-glycerol-3-phosphate acyltransferase
4. PA(20:1(11Z)/18:1(11Z)) + Water => DG(20:1(11Z)/18:1(11Z)/0:0) + Phosphate; enzyme: Phosphatidate phosphatase
5. DG(20:1(11Z)/18:1(11Z)/0:0) + Adrenoyl-CoA => TG(20:1(11Z)/18:1(11Z)/22:4(7Z,10Z,13Z,16Z)) + Coenzyme A; enzyme: Diacylglycerol O-acyltransferase

References:
PMID 16305752, PMID 16276094, PMID 11860120, PMID 19393038, PMID 11827942, PMID 12077321

Pathway: De Novo Triacylglycerol Biosynthesis TG(20:1(11Z)/18:1(11Z)/22:4(7Z,10Z,13Z,16Z)) (SMP0155397)